One subsystem of Model Exported from COBRA Toolbox (emilpaulitz/PCM), a genome-scale metabolic model of an organism or community that the file does not name: 3 reactions and 1 gene.

1. ATP:CMP phosphotransferase
   Adenosine 5-triphosphate + Cytidine 5-monophosphate → Adenosine 5-diphosphate + CDP  (chloroplast)
   Note: Imported from aragem model, gpr from Uniprot

2. ATP:CMP phosphotransferase (reversible)
   Adenosine 5-diphosphate + CDP → Adenosine 5-triphosphate + Cytidine 5-monophosphate  (chloroplast)
   Note: Imported from aragem model, gpr from Uniprot

3. ATP:CDP phosphotransferase, EC 2.7.4.6
   Adenosine 5-triphosphate + CDP → Adenosine 5-diphosphate + Cytidine triphosphate  (chloroplast)
   Genes: ATKyr_1_5G61920

Subsystem: MetaCyc:CMP phosphorylation